# Cardiolipin Biosynthesis CL(12:0/16:0/18:0/20:1(13Z)) (PW007218)

Organism: Saccharomyces cerevisiae S288C
Source: YMDB

## Reactions of these enzymes among the pathway's metabolites
1. PA(12:0/16:0) + Hydrogen Ion + Cytidine triphosphate => Pyrophosphate + CDP-DG(12:0/16:0); enzyme: Phosphatidate cytidylyltransferase (CDS1), Phosphatidate cytidylyltransferase, mitochondrial (TAM41)
2. CDP-DG(12:0/16:0) + Glycerol 3-phosphate => PGP(16:0/16:0) + Hydrogen Ion + Cytidine monophosphate; enzyme: CDP-diacylglycerol--glycerol-3-phosphate 3-phosphatidyltransferase (PGS1)
3. PGP(16:0/16:0) + water => phosphate + PG(16:0/16:0); enzyme: Phosphatidylglycerophosphatase GEP4, mitochondrial (GEP4)
4. PG(16:0/16:0) + CDP-DG(18:0/20:1(13Z)) => Cytidine monophosphate + Hydrogen Ion + CL(12:0/16:0/18:0/20:1(13Z)); enzyme: Cardiolipin synthase (CRD1)
5. CL(12:0/16:0/18:0/20:1(13Z)) => 1-MLCL(0:0/12:0/16:0/18:0); enzyme: Cld1p (N1P9W4)
6. 2-MLCL(12:0/16:0/18:0/0:0) => CL(12:0/16:0/18:0/20:1(13Z)); enzyme: Taz1p (N1NWI7)

## Proteins
Probable 1-acyl-sn-glycerol-3-phosphate acyltransferase (SLC1, YDL052C, P33333); Glycerol-3-phosphate O-acyltransferase 1 (GPT1, YBL011W, P32784); Glycerol-3-phosphate O-acyltransferase 2 (GPT2, YKR067W, P36148); Lysophospholipid acyltransferase (ALE1, YOR175C, Q08548); CDP-diacylglycerol--glycerol-3-phosphate 3-phosphatidyltransferase (PGS1, YCL004W, P25578); Phosphatidate cytidylyltransferase (CDS1, YBR029C, P38221); Cardiolipin synthase (CRD1, YDL142C, Q07560); Lipase 5 (TGL5, YOR081C, Q12043); Lipase 4 (TGL4, YKR089C, P36165); Phosphatidylglycerophosphatase GEP4, mitochondrial (GEP4, YHR100C, P38812); Taz1p (N1NWI7); Cld1p (N1P9W4); Mitochondrial distribution and morphology protein 35 (MDM35, YKL053C-A, O60200); Mitochondrial distribution and morphology protein 10 (MDM10, YAL010C, P18409); Maintenance of mitochondrial morphology protein 1 (MMM1, YLL006W, P41800); Mitochondrial distribution and morphology protein 34 (MDM34, YGL219C, P53083); Phosphatidate cytidylyltransferase, mitochondrial (TAM41, YGR046W, P53230); Protein UPS1, mitochondrial (UPS1, YLR193C, Q05776); Lysophosphatidic acid:oleoyl-CoA acyltransferase 1 (LOA1, YPR139C, Q06508); Mitochondrial distribution and morphology protein 12 (MDM12, YOL009C, Q92328)

## Metabolites
Coenzyme A; Glycerol 3-phosphate; Pyrophosphate; LPA(16:0/0:0); Cytidine triphosphate; Palmityl-CoA; Dihydroxyacetone phosphate; Cytidine monophosphate; NADPH; NADP; hexadec-2-enoyl-CoA; palmitoyl-CoA; hydron; water; phosphate; PA(12:0/16:0); PA(16:0/16:1(9Z)); CL(12:0/16:0/18:0/20:1(13Z)); 1-MLCL(0:0/12:0/16:0/18:0); 2-MLCL(12:0/16:0/18:0/0:0); CDP-DG(12:0/16:0); CDP-DG(18:0/20:1(13Z)); PGP(16:0/16:0); PG(16:0/16:0); Glycerone phosphate